A KEGG organism pathway
Organism: Bacillus velezensis SQR9 (Prokaryotes > Bacteria > Bacilli > Bacillus) (part 4 of 7)
The steps and any description are KEGG's general ones. This genome's genes are matched to them by orthology.

Reaction sequence 59 (genes listed for only part of it):
17) Octanoyl-CoA <=> trans-Oct-2-enoyl-CoA. Reaction R03777. No gene is listed for this step.
18) trans-Oct-2-enoyl-CoA <=> (S)-3-Hydroxyoctanoyl-CoA. (S)-3-Hydroxyoctanoyl-CoA <=> trans-Oct-2-enoyl-CoA + H2O (R04746, EC 4.2.1.17). Catalysed by enoyl-CoA hydratase: ysiB.
19) (S)-3-Hydroxyoctanoyl-CoA <=> 3-Oxooctanoyl-CoA. (S)-3-Hydroxyoctanoyl-CoA + NAD+ <=> 3-Oxooctanoyl-CoA + NADH + H+ (R04745, EC 1.1.1.35). Catalysed by 3-hydroxyacyl-CoA dehydrogenase: yusL.
20) 3-Oxooctanoyl-CoA <=> Hexanoyl-CoA + Acetyl-CoA. Hexanoyl-CoA + Acetyl-CoA <=> CoA + 3-Oxooctanoyl-CoA (R04747, EC 2.3.1.16). Catalysed by acetyl-CoA acyltransferase: yusK.
21) Hexanoyl-CoA <=> trans-Hex-2-enoyl-CoA. Reaction R04751. No gene is listed for this step.
22) trans-Hex-2-enoyl-CoA <=> (S)-Hydroxyhexanoyl-CoA. Reaction R04749. No gene is listed for this step.
23) (S)-Hydroxyhexanoyl-CoA <=> 3-Oxohexanoyl-CoA. (S)-Hydroxyhexanoyl-CoA + NAD+ <=> 3-Oxohexanoyl-CoA + NADH + H+ (R04748, EC 1.1.1.35). Catalysed by 3-hydroxyacyl-CoA dehydrogenase: yusL.
24) 3-Oxohexanoyl-CoA <=> Butanoyl-CoA + Acetyl-CoA. Acetyl-CoA + Butanoyl-CoA <=> CoA + 3-Oxohexanoyl-CoA (R01177, EC 2.3.1.16, 2.3.1.9). Catalysed by acetyl-CoA C-acetyltransferase: yhfS (V529_09950), mmgA (V529_25180); acetyl-CoA acyltransferase: yusK.
25) Butanoyl-CoA <=> Crotonoyl-CoA. Reaction R01175. No gene is listed for this step.
26) Crotonoyl-CoA <=> (S)-3-Hydroxybutanoyl-CoA. (S)-3-Hydroxybutanoyl-CoA <=> Crotonoyl-CoA + H2O (R03026, EC 4.2.1.150, 4.2.1.17). Catalysed by short-chain-enoyl-CoA hydratase: yngF (V529_18040); enoyl-CoA hydratase: ysiB.
27) (S)-3-Hydroxybutanoyl-CoA <=> Acetoacetyl-CoA. (S)-3-Hydroxybutanoyl-CoA + NAD+ <=> Acetoacetyl-CoA + NADH + H+ (R01975, EC 1.1.1.35). Catalysed by 3-hydroxyacyl-CoA dehydrogenase: yusL.
28) Acetoacetyl-CoA <=> Acetyl-CoA. 2 Acetyl-CoA <=> CoA + Acetoacetyl-CoA (R00238, EC 2.3.1.16, 2.3.1.9). Catalysed by acetyl-CoA C-acetyltransferase: yhfS, mmgA; acetyl-CoA acyltransferase: yusK.

Reaction sequence 60:
1) L-Glutamate <=> L-Glutamyl-tRNA(Glu). tRNA(Glu) + L-Glutamate + ATP <=> L-Glutamyl-tRNA(Glu) + Diphosphate + AMP (R05578, EC 6.1.1.24). Catalysed by nondiscriminating glutamyl-tRNA synthetase: gltX (V529_00940).
2) L-Glutamyl-tRNA(Glu) <=> (S)-4-Amino-5-oxopentanoate. Reaction R04109 (hemA), as in step 1 of reaction sequence 16.
3) (S)-4-Amino-5-oxopentanoate <=> 5-Aminolevulinate. Reaction R02272 (gsaB, hemL), as in step 2 of reaction sequence 16.
4) 5-Aminolevulinate <=> Porphobilinogen. Reaction R00036 (hemB), as in step 3 of reaction sequence 16.
5) Porphobilinogen <=> Hydroxymethylbilane. Reaction R00084 (hemC), as in step 4 of reaction sequence 16.
6) Hydroxymethylbilane <=> Uroporphyrinogen III. Reaction R03165 (V529_11750, hemD, nasF), as in step 5 of reaction sequence 16.
7) Uroporphyrinogen III <=> Coproporphyrinogen III. Reaction R03197 (hemE), as in step 6 of reaction sequence 16.
8) Coproporphyrinogen III <=> Protoporphyrinogen IX. Coproporphyrinogen III + 2 S-Adenosyl-L-methionine <=> Protoporphyrinogen IX + 2 CO2 + 2 L-Methionine + 2 5'-Deoxyadenosine (R06895, EC 1.3.98.3). Catalysed by oxygen-independent coproporphyrinogen III oxidase: hemZ (V529_09440), hemN (V529_26540).
9) Protoporphyrinogen IX <=> Protoporphyrin. Protoporphyrinogen IX + 3 Oxygen <=> Protoporphyrin + 3 Hydrogen peroxide (R03222, EC 1.3.3.4). Catalysed by protoporphyrinogen/coproporphyrinogen III oxidase: hemY.
10) Protoporphyrin <=> Heme. Protoporphyrin + Fe2+ <=> Heme + 2 H+ (R00310, EC 4.98.1.1). Catalysed by protoporphyrin/coproporphyrin ferrochelatase: hemH.

Reaction sequence 61 (genes listed for only part of it):
1) L-Aspartate <=> 4-Phospho-L-aspartate. Reaction R00480 (yclM, dapG, lysC), as in step 1 of reaction sequence 10.
2) 4-Phospho-L-aspartate <=> L-Aspartate 4-semialdehyde. Reaction R02291 (asd), as in step 2 of reaction sequence 10.
3) L-Aspartate 4-semialdehyde <=> (2S,4S)-4-Hydroxy-2,3,4,5-tetrahydrodipicolinate. Reaction R10147 (dapA), as in step 3 of reaction sequence 10.
4) (2S,4S)-4-Hydroxy-2,3,4,5-tetrahydrodipicolinate <=> 2,3,4,5-Tetrahydrodipicolinate. Reaction R04198 (dapB), as in step 4 of reaction sequence 10. Alternatively: Reaction R04199 (dapB), as in step 4 of reaction sequence 10.
5) 2,3,4,5-Tetrahydrodipicolinate <=> N-Succinyl-2-L-amino-6-oxoheptanedioate. Reaction R04365. No gene is listed for this step.
6) N-Succinyl-2-L-amino-6-oxoheptanedioate <=> N-Succinyl-LL-2,6-diaminoheptanedioate. N-Succinyl-LL-2,6-diaminoheptanedioate + 2-Oxoglutarate <=> N-Succinyl-2-L-amino-6-oxoheptanedioate + L-Glutamate (R04475, EC 2.6.1.17). Catalysed by acetylornithine/N-succinyldiaminopimelate aminotransferase: argD.
7) N-Succinyl-LL-2,6-diaminoheptanedioate <=> LL-2,6-Diaminoheptanedioate. N-Succinyl-LL-2,6-diaminoheptanedioate + H2O <=> Succinate + LL-2,6-Diaminoheptanedioate (R02734, EC 3.5.1.18). Catalysed by succinyl-diaminopimelate desuccinylase: ytjP (V529_29920).
8) LL-2,6-Diaminoheptanedioate <=> meso-2,6-Diaminoheptanedioate. Reaction R02735 (dapF), as in step 8 of reaction sequence 10.
9) meso-2,6-Diaminoheptanedioate <=> L-Lysine. Reaction R00451 (lysA), as in step 9 of reaction sequence 10.

Reaction sequence 62 (genes listed for only part of it):
1) Malonyl-[acyl-carrier protein] <=> Malonyl-[acp] methyl ester. Reaction R09543. No gene is listed for this step.
2) Malonyl-[acp] methyl ester <=> 3-Ketoglutaryl-[acp] methyl ester. Malonyl-[acp] methyl ester + Malonyl-[acyl-carrier protein] <=> 3-Ketoglutaryl-[acp] methyl ester + CO2 + Acyl-carrier protein (R10115, EC 2.3.1.179). Catalysed by 3-oxoacyl-[acyl-carrier-protein] synthase II: V529_05300, fabF.
3) 3-Ketoglutaryl-[acp] methyl ester <=> 3-Hydroxyglutaryl-[acp] methyl ester. 3-Ketoglutaryl-[acp] methyl ester + NADPH + H+ <=> 3-Hydroxyglutaryl-[acp] methyl ester + NADP+ (R10116, EC 1.1.1.100). Catalysed by 3-oxoacyl-[acyl-carrier protein] reductase: fabG, dfnC.
4) 3-Hydroxyglutaryl-[acp] methyl ester <=> Enoylglutaryl-[acp] methyl ester. 3-Hydroxyglutaryl-[acp] methyl ester <=> Enoylglutaryl-[acp] methyl ester + H2O (R10117, EC 4.2.1.59). Catalysed by 3-hydroxyacyl-[acyl-carrier-protein] dehydratase: ycsD, fabZ.
5) Enoylglutaryl-[acp] methyl ester <=> Glutaryl-[acp] methyl ester. Enoylglutaryl-[acp] methyl ester + NADPH + H+ <=> Glutaryl-[acp] methyl ester + NADP+ (R10118, EC 1.3.1.10). Catalysed by enoyl-[acyl-carrier protein] reductase I: fabI.
6) Glutaryl-[acp] methyl ester <=> 3-Ketopimeloyl-[acp] methyl ester. Glutaryl-[acp] methyl ester + Malonyl-[acyl-carrier protein] <=> 3-Ketopimeloyl-[acp] methyl ester + CO2 + Acyl-carrier protein (R10119, EC 2.3.1.179). Catalysed by 3-oxoacyl-[acyl-carrier-protein] synthase II: V529_05300, fabF.
7) 3-Ketopimeloyl-[acp] methyl ester <=> 3-Hydroxypimeloyl-[acp] methyl ester. 3-Ketopimeloyl-[acp] methyl ester + NADPH + H+ <=> 3-Hydroxypimeloyl-[acp] methyl ester + NADP+ (R10120, EC 1.1.1.100). Catalysed by 3-oxoacyl-[acyl-carrier protein] reductase: fabG, dfnC.
8) 3-Hydroxypimeloyl-[acp] methyl ester <=> Enoylpimeloyl-[acp] methyl ester. 3-Hydroxypimeloyl-[acp] methyl ester <=> Enoylpimeloyl-[acp] methyl ester + H2O (R10121, EC 4.2.1.59). Catalysed by 3-hydroxyacyl-[acyl-carrier-protein] dehydratase: ycsD, fabZ.
9) Enoylpimeloyl-[acp] methyl ester <=> Pimeloyl-[acyl-carrier protein] methyl ester. Enoylpimeloyl-[acp] methyl ester + NADPH + H+ <=> Pimeloyl-[acyl-carrier protein] methyl ester + NADP+ (R10122, EC 1.3.1.10). Catalysed by enoyl-[acyl-carrier protein] reductase I: fabI.
10) Pimeloyl-[acyl-carrier protein] methyl ester <=> Pimeloyl-[acyl-carrier protein]. Reaction R09725. No gene is listed for this step.

Reaction sequence 63:
1) Chorismate <=> Anthranilate. Chorismate + Ammonia <=> Anthranilate + Pyruvate + H2O (R00985, EC 4.1.3.27). Catalysed by anthranilate synthase component I: trpE (V529_23520). Alternatively: Chorismate + L-Glutamine <=> Anthranilate + Pyruvate + L-Glutamate (R00986, EC 4.1.3.27). Catalysed by anthranilate synthase component I: trpE.
2) Anthranilate <=> N-(5-Phospho-D-ribosyl)anthranilate. N-(5-Phospho-D-ribosyl)anthranilate + Diphosphate <=> Anthranilate + 5-Phospho-alpha-D-ribose 1-diphosphate (R01073, EC 2.4.2.18). Catalysed by anthranilate phosphoribosyltransferase: trpD (V529_23510).
3) N-(5-Phospho-D-ribosyl)anthranilate <=> 1-(2-Carboxyphenylamino)-1-deoxy-D-ribulose 5-phosphate (R03509, EC 5.3.1.24). Catalysed by phosphoribosylanthranilate isomerase: trpF (V529_23490).
4) 1-(2-Carboxyphenylamino)-1-deoxy-D-ribulose 5-phosphate <=> Indoleglycerol phosphate. 1-(2-Carboxyphenylamino)-1-deoxy-D-ribulose 5-phosphate <=> Indoleglycerol phosphate + CO2 + H2O (R03508, EC 4.1.1.48). Catalysed by indole-3-glycerol phosphate synthase: trpC (V529_23500).
5) Indoleglycerol phosphate <=> L-Tryptophan. L-Serine + Indoleglycerol phosphate <=> L-Tryptophan + D-Glyceraldehyde 3-phosphate + H2O (R02722, EC 4.2.1.20). Catalysed by tryptophan synthase alpha chain: trpA (V529_23470); tryptophan synthase beta chain: trpB (V529_23480).

Reaction sequence 64:
1) L-Glutamine <=> Carbamoyl phosphate. 2 ATP + L-Glutamine + HCO3- + H2O <=> 2 ADP + Orthophosphate + L-Glutamate + Carbamoyl phosphate (R00575, EC 6.3.5.5). Catalysed by carbamoyl-phosphate synthase large subunit: carB (V529_10710), carB (V529_14900); carbamoyl-phosphate synthase small subunit: carA (V529_10700), pyrAA (V529_14890).
2) Carbamoyl phosphate <=> N-Carbamoyl-L-aspartate. Carbamoyl phosphate + L-Aspartate <=> Orthophosphate + N-Carbamoyl-L-aspartate (R01397, EC 2.1.3.2). Catalysed by aspartate carbamoyltransferase catalytic subunit: pyrB (V529_14870).
3) N-Carbamoyl-L-aspartate <=> (S)-Dihydroorotate. (S)-Dihydroorotate + H2O <=> N-Carbamoyl-L-aspartate (R01993, EC 3.5.2.3). Catalysed by dihydroorotase: pyrC (V529_14880).
4) (S)-Dihydroorotate <=> Orotate. (S)-Dihydroorotate + NAD+ <=> Orotate + H+ + NADH (R01869, EC 1.3.1.14). Catalysed by dihydroorotate dehydrogenase electron transfer subunit: pyrK (V529_14910); dihydroorotate dehydrogenase (NAD+) catalytic subunit: pyrD (V529_14920).
5) Orotate + 5-Phospho-alpha-D-ribose 1-diphosphate <=> Orotidine 5'-phosphate. Orotidine 5'-phosphate + Diphosphate <=> Orotate + 5-Phospho-alpha-D-ribose 1-diphosphate (R01870, EC 2.4.2.10). Catalysed by orotate phosphoribosyltransferase: pyrE (V529_14940).
6) Orotidine 5'-phosphate <=> UMP. Orotidine 5'-phosphate <=> UMP + CO2 (R00965, EC 4.1.1.23). Catalysed by orotidine-5'-phosphate decarboxylase: pyrF (V529_14930).

Reaction sequence 65 (genes listed for only part of it):
1) L-Leucine <=> 4-Methyl-2-oxopentanoate. L-Leucine + 2-Oxoglutarate <=> 4-Methyl-2-oxopentanoate + L-Glutamate (R01090, EC 2.6.1.42). Catalysed by branched-chain amino acid aminotransferase: ybgE, ywaA.
2) 4-Methyl-2-oxopentanoate + Enzyme N6-(lipoyl)lysine => [Dihydrolipoyllysine-residue (2-methylpropanoyl)transferase] S-(3-methylbutanoyl)dihydrolipoyllysine. 4-Methyl-2-oxopentanoate + Thiamin diphosphate <=> 3-Methyl-1-hydroxybutyl-ThPP + CO2 (R07601, EC 1.2.4.4). Catalysed by 2-oxoisovalerate dehydrogenase E1 component subunit alpha: bkdAA (V529_25060); 2-oxoisovalerate dehydrogenase E1 component subunit beta: bkdAB (V529_25050). Then: 3-Methyl-1-hydroxybutyl-ThPP + Enzyme N6-(lipoyl)lysine <=> [Dihydrolipoyllysine-residue (2-methylpropanoyl)transferase] S-(3-methylbutanoyl)dihydrolipoyllysine + Thiamin diphosphate (R07602, EC 1.2.4.4). Catalysed by 2-oxoisovalerate dehydrogenase E1 component subunit alpha: bkdAA; 2-oxoisovalerate dehydrogenase E1 component subunit beta: bkdAB.
3) [Dihydrolipoyllysine-residue (2-methylpropanoyl)transferase] S-(3-methylbutanoyl)dihydrolipoyllysine <=> 3-Methylbutanoyl-CoA + Enzyme N6-(dihydrolipoyl)lysine. 3-Methylbutanoyl-CoA + Enzyme N6-(dihydrolipoyl)lysine <=> CoA + [Dihydrolipoyllysine-residue (2-methylpropanoyl)transferase] S-(3-methylbutanoyl)dihydrolipoyllysine (R04097, EC 2.3.1.168). Catalysed by 2-oxoisovalerate dehydrogenase E2 component (dihydrolipoyl transacylase): bkdB (V529_25040).
4) Enzyme N6-(dihydrolipoyl)lysine <=> Enzyme N6-(lipoyl)lysine. Reaction R07618 (acoL, pdhD, lpdV), as in step 6 of reaction sequence 5.
5) From the product of step 3: 3-Methylbutanoyl-CoA <=> 3-Methylcrotonyl-CoA. Reaction R04095. No gene is listed for this step.
6) 3-Methylcrotonyl-CoA <=> 3-Methylglutaconyl-CoA. Reaction R04138. No gene is listed for this step.
7) 3-Methylglutaconyl-CoA <=> (S)-3-Hydroxy-3-methylglutaryl-CoA. Reaction R02085. No gene is listed for this step.
8) (S)-3-Hydroxy-3-methylglutaryl-CoA <=> Acetoacetate. (S)-3-Hydroxy-3-methylglutaryl-CoA <=> Acetyl-CoA + Acetoacetate (R01360, EC 4.1.3.4). Catalysed by hydroxymethylglutaryl-CoA lyase: yngG (V529_18050).

Reaction sequence 66 (genes listed for only part of it):
1) D-Glucuronate <=> D-Fructuronate (R01482, EC 5.3.1.12). Catalysed by glucuronate isomerase: uxaC.
2) D-Fructuronate <=> D-Mannonate. Reaction R02454. No gene is listed for this step.
3) D-Mannonate <=> 2-Dehydro-3-deoxy-D-gluconate. D-Mannonate <=> 2-Dehydro-3-deoxy-D-gluconate + H2O (R05606, EC 4.2.1.8). Catalysed by mannonate dehydratase: uxuA (V529_17670).
4) 2-Dehydro-3-deoxy-D-gluconate <=> 2-Dehydro-3-deoxy-6-phospho-D-gluconate. Reaction R01541 (V529_17640), as in step 4 of reaction sequence 34.
5) 2-Dehydro-3-deoxy-6-phospho-D-gluconate <=> Pyruvate + D-Glyceraldehyde 3-phosphate. Reaction R05605 (kdgA), as in step 5 of reaction sequence 34.

Reaction sequence 67 (genes listed for only part of it):
1) Acetyl-CoA <=> Acetoacetyl-CoA. Reaction R00238 (yhfS, mmgA, yusK), as in step 28 of reaction sequence 59.
2) Acetoacetyl-CoA + Acetyl-CoA <=> (S)-3-Hydroxy-3-methylglutaryl-CoA. Reaction R01978. No gene is listed for this step.
3) (S)-3-Hydroxy-3-methylglutaryl-CoA <=> Acetoacetate + Acetyl-CoA. Reaction R01360 (yngG), as in step 8 of reaction sequence 65.
4) Acetoacetate <=> (R)-3-Hydroxybutanoate. (R)-3-Hydroxybutanoate + NAD+ <=> Acetoacetate + NADH + H+ (R01361, EC 1.1.1.30). Catalysed by 3-hydroxybutyrate dehydrogenase: yxjF (V529_17900), yxjF1 (V529_40420).
5) From the product of step 3: Acetoacetate <=> Acetone. Acetoacetate <=> Acetone + CO2 (R01366, EC 4.1.1.4). Catalysed by acetoacetate decarboxylase: V529_32620.

Reaction sequence 68 (genes listed for only part of it):
1) AMP <=> IMP. Reaction R00181. No gene is listed for this step.
2) IMP <=> Inosine. IMP + H2O <=> Inosine + Orthophosphate (R01126, EC 3.1.3.5). Catalysed by 5'-nucleotidase: yhcR (V529_08800); 2',3'-cyclic-nucleotide 2'-phosphodiesterase / 3'-nucleotidase / 5'-nucleotidase: yfkN (V529_07420).
3) From the substrate of step 1: AMP <=> Adenosine. AMP + H2O <=> Adenosine + Orthophosphate (R00183, EC 3.1.3.5). Catalysed by 5'-nucleotidase: yhcR; 2',3'-cyclic-nucleotide 2'-phosphodiesterase / 3'-nucleotidase / 5'-nucleotidase: yfkN.
4) Adenosine <=> Inosine. Adenosine + H2O <=> Inosine + Ammonia (R01560, EC 3.5.4.4). Catalysed by purine-nucleoside/S-methyl-5'-thioadenosine phosphorylase / adenosine deaminase: V529_14750.
5) Inosine <=> Hypoxanthine. Inosine + Orthophosphate <=> Hypoxanthine + alpha-D-Ribose 1-phosphate (R01863, EC 2.4.2.1). Catalysed by purine-nucleoside phosphorylase: punA (V529_24300); purine-nucleoside phosphorylase: deoD (V529_19750); purine-nucleoside/S-methyl-5'-thioadenosine phosphorylase / adenosine deaminase: V529_14750.
6) Hypoxanthine <=> Xanthine. Reaction R01768 or R01769. No gene is listed for this step.
7) Xanthine <=> Urate. Reaction R02103 or R02107. No gene is listed for this step.

Reaction sequence 69:
1) Chorismate <=> Prephenate (R01715, EC 5.4.99.5). Catalysed by chorismate mutase: aroH (V529_23530); chorismate mutase: pheB (V529_27830); 3-deoxy-7-phosphoheptulonate synthase / chorismate mutase: aroA.
2) Prephenate <=> Phenylpyruvate. Prephenate <=> Phenylpyruvate + H2O + CO2 (R01373, EC 4.2.1.51). Catalysed by prephenate dehydratase: pheA (V529_27820).
3) Phenylpyruvate <=> L-Phenylalanine. L-Phenylalanine + 2-Oxoglutarate <=> Phenylpyruvate + L-Glutamate (R00694, EC 2.6.1.1, 2.6.1.9). Catalysed by aspartate aminotransferase: aspB (V529_23190); histidinol-phosphate aminotransferase: hisC; aspartate aminotransferase: yhdR (V529_09150).

Reaction sequence 70:
1) Chorismate <=> Prephenate. Reaction R01715 (aroH, pheB, aroA), as in step 1 of reaction sequence 69.
2) Prephenate <=> 3-(4-Hydroxyphenyl)pyruvate. Prephenate + NAD+ <=> 3-(4-Hydroxyphenyl)pyruvate + CO2 + NADH + H+ (R01728, EC 1.3.1.12). Catalysed by prephenate dehydrogenase: tyrA (V529_23450).
3) 3-(4-Hydroxyphenyl)pyruvate <=> L-Tyrosine. L-Tyrosine + 2-Oxoglutarate <=> 3-(4-Hydroxyphenyl)pyruvate + L-Glutamate (R00734, EC 2.6.1.1, 2.6.1.9). Catalysed by aspartate aminotransferase: aspB; histidinol-phosphate aminotransferase: hisC; aspartate aminotransferase: yhdR.

Reaction sequence 71 (genes listed for only part of it):
1) L-Glutamate <=> 4-Aminobutanoate. Reaction R00261. No gene is listed for this step.
2) 4-Aminobutanoate <=> Succinate semialdehyde. 4-Aminobutanoate + 2-Oxoglutarate <=> Succinate semialdehyde + L-Glutamate (R01648, EC 2.6.1.19). Catalysed by 4-aminobutyrate aminotransferase / (S)-3-amino-2-methylpropionate transaminase / 5-aminovalerate transaminase: gabT (V529_03760).
3) Succinate semialdehyde <=> Succinate. Succinate semialdehyde + NAD+ + H2O <=> Succinate + NADH + H+ (R00713, EC 1.2.1.16). Catalysed by succinate-semialdehyde dehydrogenase / glutarate-semialdehyde dehydrogenase: gabD (V529_03770). Alternatively: Succinate semialdehyde + NADP+ + H2O <=> Succinate + NADPH + H+ (R00714, EC 1.2.1.16, 1.2.1.79). Catalysed by succinate-semialdehyde dehydrogenase / glutarate-semialdehyde dehydrogenase: gabD.

Reaction sequence 72 (genes listed for only part of it):
1) Tetrahydrofolate <=> 5,10-Methylenetetrahydrofolate. 5,10-Methylenetetrahydrofolate + Glycine + H2O <=> Tetrahydrofolate + L-Serine (R00945, EC 2.1.2.1). Catalysed by glycine hydroxymethyltransferase: glyA (V529_36760).
2) 5,10-Methylenetetrahydrofolate <=> 5,10-Methenyltetrahydrofolate. 5,10-Methylenetetrahydrofolate + NADP+ <=> 5,10-Methenyltetrahydrofolate + NADPH (R01220, EC 1.5.1.5). Catalysed by methylenetetrahydrofolate dehydrogenase (NADP+) / methenyltetrahydrofolate cyclohydrolase: folD (V529_25390).
3) 5,10-Methenyltetrahydrofolate <=> 10-Formyltetrahydrofolate. 5,10-Methenyltetrahydrofolate + H2O <=> 10-Formyltetrahydrofolate + H+ (R01655, EC 3.5.4.9). Catalysed by methylenetetrahydrofolate dehydrogenase (NADP+) / methenyltetrahydrofolate cyclohydrolase: folD.
4) 10-Formyltetrahydrofolate <=> Tetrahydrofolate. Reaction R00943. No gene is listed for this step.

Reaction sequence 73 (genes listed for only part of it):
1) Pyruvate <=> (R)-2-Methylmalate. Reaction R07399. No gene is listed for this step.
2) (R)-2-Methylmalate <=> 2-Methylmaleate. (R)-2-Methylmalate <=> 2-Methylmaleate + H2O (R03896, EC 4.2.1.35). Catalysed by 3-isopropylmalate/(R)-2-methylmalate dehydratase large subunit: leuC; 3-isopropylmalate/(R)-2-methylmalate dehydratase small subunit: leuD.
3) 2-Methylmaleate <=> D-erythro-3-Methylmalate. 2-Methylmaleate + H2O <=> D-erythro-3-Methylmalate (R03898, EC 4.2.1.35). Catalysed by 3-isopropylmalate/(R)-2-methylmalate dehydratase large subunit: leuC; 3-isopropylmalate/(R)-2-methylmalate dehydratase small subunit: leuD.
4) D-erythro-3-Methylmalate <=> 2-Oxobutanoate. 2-Oxobutanoate + CO2 + NADH + H+ <=> D-erythro-3-Methylmalate + NAD+ (R00994, EC 1.1.1.85). Catalysed by 3-isopropylmalate dehydrogenase: leuB.

Reaction sequence 74 (genes listed for only part of it):
1) Triacylglycerol <=> 1,2-Diacyl-sn-glycerol. Triacylglycerol + H2O <=> 1,2-Diacyl-sn-glycerol + Fatty acid (R02250, EC 3.1.1.3). Catalysed by triacylglycerol lipase: lip (V529_02640).
2) 1,2-Diacyl-sn-glycerol <=> 1-Acylglycerol. 1,2-Diacyl-sn-glycerol + H2O <=> 1-Acylglycerol + Fatty acid (R02687, EC 3.1.1.3). Catalysed by triacylglycerol lipase: lip.
3) 1-Acylglycerol <=> Glycerol. Reaction R01351. No gene is listed for this step.

Reaction sequence 75 (genes listed for only part of it):
1) GMP <=> Guanosine. GMP + H2O <=> Guanosine + Orthophosphate (R01227, EC 3.1.3.5). Catalysed by 5'-nucleotidase: yhcR; 2',3'-cyclic-nucleotide 2'-phosphodiesterase / 3'-nucleotidase / 5'-nucleotidase: yfkN.
2) Guanosine <=> Guanine. Guanosine + Orthophosphate <=> Guanine + alpha-D-Ribose 1-phosphate (R02147, EC 2.4.2.1). Catalysed by purine-nucleoside phosphorylase: punA; purine-nucleoside phosphorylase: deoD; purine-nucleoside/S-methyl-5'-thioadenosine phosphorylase / adenosine deaminase: V529_14750.
3) Guanine <=> Xanthine. Reaction R01676. No gene is listed for this step.
4) Xanthine <=> Urate. Reaction R02103 or R02107. No gene is listed for this step.

Reaction sequence 76 (genes listed for only part of it):
1) D-Glucose 1-phosphate <=> CDP-glucose. CTP + D-Glucose 1-phosphate <=> Diphosphate + CDP-glucose (R00956, EC 2.7.7.33). Catalysed by glucose-1-phosphate cytidylyltransferase: yfnH (V529_06880).
2) CDP-glucose <=> CDP-4-dehydro-6-deoxy-D-glucose. CDP-glucose <=> CDP-4-dehydro-6-deoxy-D-glucose + H2O (R02426, EC 4.2.1.45). Catalysed by CDP-glucose 4,6-dehydratase: yfnG (V529_06890).
3) CDP-4-dehydro-6-deoxy-D-glucose <=> CDP-4-dehydro-3,6-dideoxy-D-glucose. Reaction R03391 or R03392. No gene is listed for this step.
4) CDP-4-dehydro-3,6-dideoxy-D-glucose <=> CDP-abequose. Reaction R08711. No gene is listed for this step.

Further reactions:
Propenoyl-CoA <=> Propanoyl-CoA. Propanoyl-CoA + NADP+ <=> Propenoyl-CoA + NADPH + H+ (R00919, EC 1.3.1.-). Catalysed by acrylyl-CoA reductase (NADPH): yhfP (V529_05560).
Propanoyl-CoA <=> (S)-Methylmalonyl-CoA. ATP + Propanoyl-CoA + HCO3- <=> ADP + Orthophosphate + (S)-Methylmalonyl-CoA (R01859, EC 6.4.1.3). Catalysed by propionyl-CoA carboxylase beta subunit: V529_24940.
(S)-Methylmalonyl-CoA <=> (R)-Methylmalonyl-CoA. (R)-Methylmalonyl-CoA <=> (S)-Methylmalonyl-CoA (R02765, EC 5.1.99.1). Catalysed by methylmalonyl-CoA/ethylmalonyl-CoA epimerase: yqjC (V529_24950).
Catechol <=> 2-Hydroxymuconate semialdehyde. Catechol + Oxygen <=> 2-Hydroxymuconate semialdehyde (R00816, EC 1.13.11.2). Catalysed by catechol 2,3-dioxygenase: V529_07860.
2-Hydroxymuconate <=> gamma-Oxalocrotonate (R03966, EC 5.3.2.6). Catalysed by 4-oxalocrotonate tautomerase: ywhB (V529_37380).
4-Methylcatechol <=> 2-Hydroxy-5-methyl-cis,cis-muconic semialdehyde. 4-Methylcatechol + Oxygen <=> 2-Hydroxy-5-methyl-cis,cis-muconic semialdehyde (R05295, EC 1.13.11.2). Catalysed by catechol 2,3-dioxygenase: V529_07860.
2-Hydroxy-5-methyl-cis,cis-muconate <=> 2-Oxo-5-methyl-cis-muconate (R05389, EC 5.3.2.6). Catalysed by 4-oxalocrotonate tautomerase: ywhB.
3-Oxo-OPC8-CoA <=> OPC6-CoA. OPC6-CoA + Acetyl-CoA <=> CoA + 3-Oxo-OPC8-CoA (R07891, EC 2.3.1.16). Catalysed by acetyl-CoA acyltransferase: yusK.
3-Oxo-OPC6-CoA <=> OPC4-CoA. OPC4-CoA + Acetyl-CoA <=> CoA + 3-Oxo-OPC6-CoA (R07895, EC 2.3.1.16). Catalysed by acetyl-CoA acyltransferase: yusK.
3-Oxo-OPC4-CoA <=> (+)-7-Isojasmonic acid CoA. (+)-7-Isojasmonic acid CoA + Acetyl-CoA <=> CoA + 3-Oxo-OPC4-CoA (R07899, EC 2.3.1.16). Catalysed by acetyl-CoA acyltransferase: yusK.
Pyruvate <=> Oxaloacetate. ATP + Pyruvate + HCO3- <=> ADP + Orthophosphate + Oxaloacetate (R00344, EC 6.4.1.1). Catalysed by pyruvate carboxylase: pycA (V529_14260).
(2S)-Ethylmalonyl-CoA <=> (2R)-Ethylmalonyl-CoA (R09979, EC 5.1.99.1). Catalysed by methylmalonyl-CoA/ethylmalonyl-CoA epimerase: yqjC.
2-Oxoglutarate <=> L-Glutamate. L-Glutamate + NADP+ + H2O <=> 2-Oxoglutarate + Ammonia + NADPH + H+ (R00248, EC 1.4.1.13). Catalysed by glutamate synthase (NADPH) large chain: gltA (V529_18910); glutamate synthase (NADPH) small chain: gltD (V529_18900).
D-Erythrose 4-phosphate + Glycerone phosphate <=> Sedoheptulose 1,7-bisphosphate. Sedoheptulose 1,7-bisphosphate <=> Glycerone phosphate + D-Erythrose 4-phosphate (R01829, EC 4.1.2.13). Catalysed by fructose-bisphosphate aldolase, class II: fbaA.
Geranylgeranyl diphosphate <=> Prephytoene diphosphate. 2 Geranylgeranyl diphosphate <=> Diphosphate + Prephytoene diphosphate (R02065, EC 2.5.1.32). Catalysed by 15-cis-phytoene synthase: yisP (V529_10370).
Prephytoene diphosphate <=> 15-cis-Phytoene. Prephytoene diphosphate <=> Diphosphate + 15-cis-Phytoene (R04218, EC 2.5.1.32). Catalysed by 15-cis-phytoene synthase: yisP.
trans-Anhydromevalonate 5-phosphate <=> Isopentenyl phosphate. trans-Anhydromevalonate 5-phosphate <=> Isopentenyl phosphate + CO2 (R12895, EC 4.1.1.126). Catalysed by flavin prenyltransferase: yclB (V529_03390).
5-Aminopentanoate <=> 5-Oxopentanoate. 5-Aminopentanoate + 2-Oxoglutarate <=> 5-Oxopentanoate + L-Glutamate (R02274, EC 2.6.1.48). Catalysed by 4-aminobutyrate aminotransferase / (S)-3-amino-2-methylpropionate transaminase / 5-aminovalerate transaminase: gabT.
5-Oxopentanoate <=> Glutarate. 5-Oxopentanoate + NAD+ + H2O <=> Glutarate + NADH + H+ (R02401, EC 1.2.1.20). Catalysed by succinate-semialdehyde dehydrogenase / glutarate-semialdehyde dehydrogenase: gabD.
L-Lysine <=> D-Lysine (R00460, EC 5.1.1.10). Catalysed by amino-acid racemase: racX (V529_04910), V529_26840.
L-2-Aminoadipate <=> 2-Oxoadipate. L-2-Aminoadipate + 2-Oxoglutarate <=> 2-Oxoadipate + L-Glutamate (R01939, EC 2.6.1.39). Catalysed by 2-aminoadipate transaminase: V529_34110.
Hydroxypyruvate <=> D-Glycerate. D-Glycerate + NAD+ <=> Hydroxypyruvate + NADH + H+ (R01388, EC 1.1.1.81). Catalysed by glyoxylate/hydroxypyruvate/2-ketogluconate reductase: yvcT (V529_34600).
D-Glycerate <=> 2-Phospho-D-glycerate. D-Glycerate + ATP <=> 2-Phospho-D-glycerate + ADP (R08572, EC 2.7.1.165). Catalysed by glycerate 2-kinase: glxK (V529_00140).
Glycolate + Oxygen <=> Glyoxylate + Hydrogen peroxide (R00475, EC 1.1.3.15). Catalysed by glycolate dehydrogenase FAD-linked subunit: ysfC (V529_28620); glycolate dehydrogenase iron-sulfur subunit: ysfD (V529_28630).
Glyoxylate + L-Glutamate <=> 2-Oxoglutarate + Glycine. Glycine + 2-Oxoglutarate <=> Glyoxylate + L-Glutamate (R00372, EC 2.6.1.-). Catalysed by 2-aminoadipate transaminase: V529_34110.
Glyoxylate <=> Glycine. L-Alanine + Glyoxylate <=> Pyruvate + Glycine (R00369, EC 2.6.1.-). Catalysed by 2-aminoadipate transaminase: V529_34110.
Hydroxypyruvate <=> D-Glycerate. D-Glycerate + NADP+ <=> Hydroxypyruvate + NADPH + H+ (R01392, EC 1.1.1.79, 1.1.1.81). Catalysed by glyoxylate/hydroxypyruvate/2-ketogluconate reductase: yvcT.
Uridine <=> alpha-D-Ribose 1-phosphate. Uridine + Orthophosphate <=> Uracil + alpha-D-Ribose 1-phosphate (R01876, EC 2.4.2.2). Catalysed by pyrimidine-nucleoside phosphorylase: pdp (V529_39190).
4-Hydroxy-3-polyprenylbenzoate <=> 2-Polyprenylphenol. 2-Polyprenylphenol + CO2 <=> 4-Hydroxy-3-polyprenylbenzoate (R04985, EC 4.1.1.98). Catalysed by flavin prenyltransferase: yclB.
2-Methoxy-6-all-trans-polyprenyl-1,4-benzoquinol <=> 5-Methoxy-2-methyl-3-(all-trans-polyprenyl)benzene-1,4-diol. S-Adenosyl-L-methionine + 2-Methoxy-6-all-trans-polyprenyl-1,4-benzoquinol <=> S-Adenosyl-L-homocysteine + 5-Methoxy-2-methyl-3-(all-trans-polyprenyl)benzene-1,4-diol (R09737, EC 2.1.1.201). Catalysed by demethylmenaquinone methyltransferase / 2-methoxy-6-polyprenyl-1,4-benzoquinol methylase: ubiE.
UDP-glucose <=> UDP-glucuronate. UDP-glucose + H2O + 2 NAD+ <=> UDP-glucuronate + 2 NADH + 2 H+ (R00286, EC 1.1.1.22). Catalysed by UDPglucose 6-dehydrogenase: tuaD (V529_35410), ywqF (V529_36090).
Xylitol <=> D-Xylulose. Xylitol + NAD+ <=> D-Xylulose + NADH + H+ (R01896, EC 1.1.1.14). Catalysed by L-iditol 2-dehydrogenase: gutB (V529_05790).
D-Xylulose <=> D-Xylulose 5-phosphate. ATP + D-Xylulose <=> ADP + D-Xylulose 5-phosphate (R01639, EC 2.7.1.17). Catalysed by xylulokinase: xylB (V529_17020).
Cob(II)yrinate a,c diamide <=> Adenosyl cobyrinate a,c diamide. 2 ATP + 2 Cob(II)yrinate a,c diamide + [Reduced NADPH---hemoprotein reductase] <=> 2 Triphosphate + 2 Adenosyl cobyrinate a,c diamide + [Oxidized NADPH---hemoprotein reductase] (R12184, EC 2.5.1.17). Catalysed by cob(I)alamin adenosyltransferase: yvqK (V529_32880).
(3S)-3-Hydroxyadipyl-CoA <=> 3-Oxoadipyl-CoA. (3S)-3-Hydroxyadipyl-CoA + NAD+ <=> 3-Oxoadipyl-CoA + NADH + H+ (R06941, EC 1.1.1.157). Catalysed by 3-hydroxybutyryl-CoA dehydrogenase: mmgB (V529_25170).
3-Oxoadipyl-CoA <=> Succinyl-CoA. Succinyl-CoA + Acetyl-CoA <=> CoA + 3-Oxoadipyl-CoA (R00829, EC 2.3.1.16). Catalysed by acetyl-CoA acyltransferase: yusK.
D-Fructose 6-phosphate <=> D-Mannose 6-phosphate. D-Mannose 6-phosphate <=> D-Fructose 6-phosphate (R00772, EC 5.3.1.8). Catalysed by mannose-6-phosphate isomerase: manA (V529_27020), pmi (V529_35590), ydhS (V529_38650).
Oxaloacetate <=> L-Aspartate. L-Aspartate + 2-Oxoglutarate <=> Oxaloacetate + L-Glutamate (R00355, EC 2.6.1.1). Catalysed by aspartate aminotransferase: aspB; aspartate aminotransferase: yhdR.
N-Acetyl-L-citrulline <=> L-Citrulline. N-Acetyl-L-citrulline + H2O <=> Acetate + L-Citrulline (R09107, EC 3.5.1.16). Catalysed by acetylornithine deacetylase: yodQ.
Anthraniloyl-CoA <=> 2-Methylquinolin-4-ol. Anthraniloyl-CoA + 2 Malonyl-CoA <=> 2-Methylquinolin-4-ol + 3 CO2 + 3 CoA (R12049, EC 2.3.1.-). Catalysed by acyl carrier protein: acpP (V529_15320), dfnX (V529_24770).
Indoleglycerol phosphate <=> Indole. Indoleglycerol phosphate <=> Indole + D-Glyceraldehyde 3-phosphate (R02340, EC 4.2.1.20). Catalysed by tryptophan synthase alpha chain: trpA; tryptophan synthase beta chain: trpB.
Acetate <=> Acetyl-CoA. ATP + Acetate + CoA <=> AMP + Diphosphate + Acetyl-CoA (R00235, EC 6.2.1.1). Catalysed by acetyl-CoA synthetase: ytcI (V529_29390), acsA (V529_29640).
5,10-Methylenetetrahydrofolate <=> 5-Methyltetrahydrofolate. 5-Methyltetrahydrofolate + NAD+ <=> 5,10-Methylenetetrahydrofolate + NADH + H+ (R07168, EC 1.5.1.54). Catalysed by methionine synthase / methylenetetrahydrofolate reductase (NADH): yitJ.
2-Oxo-3-hydroxy-4-phosphobutanoate <=> O-Phospho-4-hydroxy-L-threonine. O-Phospho-4-hydroxy-L-threonine + 2-Oxoglutarate <=> 2-Oxo-3-hydroxy-4-phosphobutanoate + L-Glutamate (R05085, EC 2.6.1.52). Catalysed by phosphoserine aminotransferase: serC.
L-4-Hydroxyphenylglycine + L-Arginine + L-Serine <=> Nocardicin G. 5 ATP + 3 L-4-Hydroxyphenylglycine + L-Arginine + L-Serine + H2O <=> 5 AMP + 5 Diphosphate + Nocardicin G + L-4-Hydroxyphenylglycyl-L-arginine (R10880). Catalysed by MbtH protein: V529_31600.
Thiamin monophosphate <=> Thiamine. Thiamin monophosphate + H2O <=> Thiamine + Orthophosphate (R02135, EC 3.1.3.1, 3.1.3.100). Catalysed by alkaline phosphatase: phoA; ribosome biogenesis GTPase / thiamine phosphate phosphatase: engC (V529_15180).
Thiamine <=> Thiamin diphosphate. ATP + Thiamine <=> AMP + Thiamin diphosphate (R00619, EC 2.7.6.2). Catalysed by thiamine pyrophosphokinase: thiN (V529_15200).
2-trans,6-trans-Farnesal <=> Farnesoic acid. 2-trans,6-trans-Farnesal + NAD+ + H2O <=> Farnesoic acid + NADH + H+ (R08146, EC 1.2.1.3). Catalysed by aldehyde dehydrogenase (NAD+): dhaS (V529_19360), ywdH (V529_29500), aldX (V529_39560).
(S)-Allantoin <=> Allantoate. (S)-Allantoin + H2O <=> Allantoate (R02425, EC 3.5.2.5). Catalysed by allantoinase: pucH (V529_32120).
L-Threonine <=> 2-Oxobutanoate. L-Threonine <=> 2-Oxobutanoate + Ammonia (R00996, EC 4.3.1.19). Catalysed by threonine dehydratase: ilvA (V529_21970).
Pimelate <=> Pimeloyl-CoA. ATP + Pimelate + CoA <=> AMP + Diphosphate + Pimeloyl-CoA (R03209, EC 6.2.1.14). Catalysed by 6-carboxyhexanoate--CoA ligase: bioW (V529_17990).
7,8-Dihydroneopterin 3'-triphosphate <=> 6-Pyruvoyltetrahydropterin. 7,8-Dihydroneopterin 3'-triphosphate <=> 6-Pyruvoyltetrahydropterin + Triphosphate (R04286, EC 4.2.3.12). Catalysed by 6-pyruvoyltetrahydropterin/6-carboxytetrahydropterin synthase: ykvK.

Name of this pathway: Metabolic pathways - Bacillus velezensis SQR9
KEGG pathway bamy01100
